A KEGG organism pathway
Organism: Chelonus insularis (Eukaryotes > Animals > Insects > Hymenoptera)
The steps and any description are KEGG's general ones. This genome's genes are matched to them by orthology.

Reaction sequence 1:
1. beta-D-Glucose 6-phosphate => D-Glucono-1,5-lactone 6-phosphate. beta-D-Glucose 6-phosphate + NADP+ <=> D-Glucono-1,5-lactone 6-phosphate + NADPH + H+ (R02736, EC 1.1.1.363, 1.1.1.49). Catalysed by glucose-6-phosphate 1-dehydrogenase: Zw (118072982). Alternatively: beta-D-Glucose 6-phosphate + NAD+ <=> D-Glucono-1,5-lactone 6-phosphate + NADH + H+ (R10907, EC 1.1.1.363). Catalysed by glucose-6-phosphate 1-dehydrogenase: Zw.
2. D-Glucono-1,5-lactone 6-phosphate => 6-Phospho-D-gluconate. D-Glucono-1,5-lactone 6-phosphate + H2O <=> 6-Phospho-D-gluconate (R02035, EC 3.1.1.31). Catalysed by 6-phosphogluconolactonase: Pgls (118069465).
3. 6-Phospho-D-gluconate => D-Ribulose 5-phosphate. 6-Phospho-D-gluconate + NADP+ <=> D-Ribulose 5-phosphate + CO2 + NADPH + H+ (R01528, EC 1.1.1.44). Catalysed by 6-phosphogluconate dehydrogenase: Pgd (118074288). Alternatively: 6-Phospho-D-gluconate + NAD+ <=> D-Ribulose 5-phosphate + CO2 + NADH + H+ (R10221, EC 1.1.1.343). Catalysed by 6-phosphogluconate dehydrogenase: Pgd.
4. D-Ribulose 5-phosphate <=> D-Xylulose 5-phosphate (R01529, EC 5.1.3.1). Catalysed by ribulose-phosphate 3-epimerase: Rpe (118072513).
5. From the product of step 3: D-Ribulose 5-phosphate <=> D-Ribose 5-phosphate. D-Ribose 5-phosphate <=> D-Ribulose 5-phosphate (R01056, EC 5.3.1.6). Catalysed by ribose 5-phosphate isomerase A: Rpi (118070627).
6. D-Ribose 5-phosphate + D-Xylulose 5-phosphate <=> Sedoheptulose 7-phosphate + D-Glyceraldehyde 3-phosphate. Sedoheptulose 7-phosphate + D-Glyceraldehyde 3-phosphate <=> D-Ribose 5-phosphate + D-Xylulose 5-phosphate (R01641, EC 2.2.1.1). Catalysed by transketolase: 118070242.
7. Sedoheptulose 7-phosphate + D-Glyceraldehyde 3-phosphate <=> D-Erythrose 4-phosphate + D-Fructose 6-phosphate (R08575, EC 2.2.1.2). Catalysed by transaldolase: Taldo (118074778).
8. D-Erythrose 4-phosphate + D-Xylulose 5-phosphate <=> D-Fructose 6-phosphate + D-Glyceraldehyde 3-phosphate. D-Fructose 6-phosphate + D-Glyceraldehyde 3-phosphate <=> D-Erythrose 4-phosphate + D-Xylulose 5-phosphate (R01067, EC 2.2.1.1). Catalysed by transketolase: 118070242.
9. D-Fructose 6-phosphate <=> alpha-D-Glucose 6-phosphate. alpha-D-Glucose 6-phosphate <=> D-Fructose 6-phosphate (R13199, EC 5.3.1.9). Catalysed by glucose-6-phosphate isomerase: Pgi (118069189).
10. alpha-D-Glucose 6-phosphate <=> beta-D-Glucose 6-phosphate (R02739, EC 5.3.1.9). Catalysed by glucose-6-phosphate isomerase: Pgi.

Reaction sequence 2:
1. alpha-D-Glucose => alpha-D-Glucose 6-phosphate. ATP + alpha-D-Glucose <=> ADP + alpha-D-Glucose 6-phosphate (R01786, EC 2.7.1.1). Catalysed by hexokinase: 118066421, Hex-A (118074897). Alternatively: alpha-D-Glucose + ADP <=> alpha-D-Glucose 6-phosphate + AMP (R09085, EC 2.7.1.147). Catalysed by ADP-dependent glucokinase: 118075038.
2. alpha-D-Glucose 6-phosphate <=> D-Fructose 6-phosphate. Reaction R13199 (Pgi), as in step 9 of reaction sequence 1.
3. D-Fructose 6-phosphate => D-Fructose 1,6-bisphosphate. ATP + D-Fructose 6-phosphate <=> ADP + D-Fructose 1,6-bisphosphate (R00756, EC 2.7.1.11). Catalysed by 6-phosphofructokinase 1: Pfk (118066495).
4. D-Fructose 1,6-bisphosphate <=> Glycerone phosphate + D-Glyceraldehyde 3-phosphate (R01068, EC 4.1.2.13). Catalysed by fructose-bisphosphate aldolase, class I: Ald1 (118072692).
5. Glycerone phosphate <=> D-Glyceraldehyde 3-phosphate. D-Glyceraldehyde 3-phosphate <=> Glycerone phosphate (R01015, EC 5.3.1.1). Catalysed by triosephosphate isomerase (TIM): Tpi (118075024).
6. D-Glyceraldehyde 3-phosphate <=> 3-Phospho-D-glyceroyl phosphate. D-Glyceraldehyde 3-phosphate + Orthophosphate + NAD+ <=> 3-Phospho-D-glyceroyl phosphate + NADH + H+ (R01061, EC 1.2.1.12). Catalysed by glyceraldehyde 3-phosphate dehydrogenase (phosphorylating): 118072280.
7. 3-Phospho-D-glyceroyl phosphate <=> 3-Phospho-D-glycerate. ATP + 3-Phospho-D-glycerate <=> ADP + 3-Phospho-D-glyceroyl phosphate (R01512, EC 2.7.2.3). Catalysed by phosphoglycerate kinase: Pgk (118075094).
8. 3-Phospho-D-glycerate <=> 2-Phospho-D-glycerate. 2-Phospho-D-glycerate <=> 3-Phospho-D-glycerate (R01518, EC 5.4.2.11). Catalysed by 2,3-bisphosphoglycerate-dependent phosphoglycerate mutase: Pglym78 (118068770).
9. 2-Phospho-D-glycerate <=> Phosphoenolpyruvate. 2-Phospho-D-glycerate <=> Phosphoenolpyruvate + H2O (R00658, EC 4.2.1.11). Catalysed by enolase 1/2/3: 118066681, Eno (118073234).
10. Phosphoenolpyruvate => Pyruvate. ATP + Pyruvate <=> ADP + Phosphoenolpyruvate (R00200, EC 2.7.1.40). Catalysed by pyruvate kinase: 118068952.

Reaction sequence 3:
1. Propanoyl-CoA => Propenoyl-CoA. Electron-transferring flavoprotein + Propanoyl-CoA <=> Reduced electron-transferring flavoprotein + Propenoyl-CoA (R04432, EC 1.3.8.1). Catalysed by butyryl-CoA dehydrogenase: Arc42 (118075088). Alternatively: Propanoyl-CoA + Oxygen <=> Propenoyl-CoA + Hydrogen peroxide (R12356, EC 1.3.3.6). Catalysed by acyl-CoA oxidase: 118065880, 118066248, Acox3 (118071254).
2. Propenoyl-CoA => 3-Hydroxypropionyl-CoA. 3-Hydroxypropionyl-CoA <=> Propenoyl-CoA + H2O (R03045, EC 4.2.1.17). Catalysed by enoyl-CoA hydratase: Echs1 (118075086).
3. 3-Hydroxypropionyl-CoA => 3-Hydroxypropanoate. 3-Hydroxypropanoate + CoA <=> 3-Hydroxypropionyl-CoA + H2O (R03158, EC 3.1.2.4). Catalysed by 3-hydroxyisobutyryl-CoA hydrolase: Hibch (118066020).
4. 3-Hydroxypropanoate => 3-Oxopropanoate. 3-Hydroxypropanoate + NAD+ <=> 3-Oxopropanoate + NADH + H+ (R01608, EC 1.1.1.59). Catalysed by 3-hydroxyisobutyrate/3-hydroxypropionate dehydrogenase: 118075136.
5. 3-Oxopropanoate => Acetyl-CoA. 3-Oxopropanoate + CoA + NAD+ <=> Acetyl-CoA + CO2 + NADH + H+ (R00705, EC 1.2.1.18, 1.2.1.27). Catalysed by malonate-semialdehyde dehydrogenase (acetylating) / methylmalonate-semialdehyde dehydrogenase: 118074550. Alternatively: 3-Oxopropanoate + CoA + NADP+ <=> Acetyl-CoA + CO2 + NADPH + H+ (R00706, EC 1.2.1.18). Catalysed by malonate-semialdehyde dehydrogenase (acetylating) / methylmalonate-semialdehyde dehydrogenase: 118074550.

Reaction sequence 4:
1. Oxaloacetate + Acetyl-CoA <=> Citrate. Citrate + CoA <=> Acetyl-CoA + H2O + Oxaloacetate (R00351, EC 2.3.3.1). Catalysed by citrate synthase: kdn (118075069).
2. Citrate => Isocitrate. Citrate <=> cis-Aconitate + H2O (R01325, EC 4.2.1.3). Catalysed by aconitate hydratase: 118064180, 118074801. Then: Isocitrate <=> cis-Aconitate + H2O (R01900, EC 4.2.1.3). Catalysed by aconitate hydratase: 118064180, 118074801. Alternatively: Citrate <=> Isocitrate (R01324, EC 4.2.1.3). Catalysed by aconitate hydratase: 118064180, 118074801.
3. Isocitrate => 2-Oxoglutarate. Isocitrate + NADP+ <=> Oxalosuccinate + NADPH + H+ (R01899, EC 1.1.1.42). Catalysed by isocitrate dehydrogenase: Idh (118068019). Then: Oxalosuccinate <=> 2-Oxoglutarate + CO2 (R00268, EC 1.1.1.42). Catalysed by isocitrate dehydrogenase: Idh. Alternatively: Isocitrate + NADP+ <=> 2-Oxoglutarate + CO2 + NADPH + H+ (R00267, EC 1.1.1.42). Catalysed by isocitrate dehydrogenase: Idh. Alternatively: Isocitrate + NAD+ <=> 2-Oxoglutarate + CO2 + NADH + H+ (R00709, EC 1.1.1.41). Catalysed by isocitrate dehydrogenase (NAD+): Idh3g (118069438), Idh3a (118073074), Idh3b (118074853).

Reaction sequence 5:
1. Glycine + Lipoylprotein <=> [Protein]-S8-aminomethyldihydrolipoyllysine + CO2 (R03425, EC 1.4.4.2). Catalysed by glycine cleavage system P protein (glycine dehydrogenase): 118064488.
2. [Protein]-S8-aminomethyldihydrolipoyllysine + Tetrahydrofolate <=> Dihydrolipoylprotein + 5,10-Methylenetetrahydrofolate + Ammonia (R04125, EC 2.1.2.10). Catalysed by glycine cleavage system T protein (aminomethyltransferase): 118074421.
3. Dihydrolipoylprotein => Lipoylprotein. Dihydrolipoylprotein + NAD+ <=> Lipoylprotein + NADH + H+ (R03815, EC 1.8.1.4). Catalysed by dihydrolipoyl dehydrogenase: 118071313.
4. From the substrate of step 2: Glycine + Tetrahydrofolate => Ammonia + 5,10-Methylenetetrahydrofolate. Glycine + Tetrahydrofolate + NAD+ <=> 5,10-Methylenetetrahydrofolate + Ammonia + CO2 + NADH + H+ (R01221, EC 1.4.1.27). Catalysed by glycine cleavage system P protein (glycine dehydrogenase): 118064488; dihydrolipoyl dehydrogenase: 118071313; glycine cleavage system T protein (aminomethyltransferase): 118074421; glycine cleavage system H protein: ppl (118071674).

Reaction sequence 6:
1. 3-Phospho-D-glycerate => 3-Phosphonooxypyruvate. 3-Phospho-D-glycerate + NAD+ <=> 3-Phosphonooxypyruvate + NADH + H+ (R01513, EC 1.1.1.95). Catalysed by D-3-phosphoglycerate dehydrogenase / 2-oxoglutarate reductase: 118064920.
2. 3-Phosphonooxypyruvate => O-Phospho-L-serine. O-Phospho-L-serine + 2-Oxoglutarate <=> 3-Phosphonooxypyruvate + L-Glutamate (R04173, EC 2.6.1.52). Catalysed by phosphoserine aminotransferase: 118070591.
3. O-Phospho-L-serine => L-Serine. O-Phospho-L-serine + H2O <=> L-Serine + Orthophosphate (R00582, EC 3.1.3.3). Catalysed by phosphoserine phosphatase: aay (118073771).

Reaction sequence 7 (genes listed for only part of it):
1. CO2 + D-Ribulose 1,5-bisphosphate => 3-Phospho-D-glycerate. Reaction R00024. No gene is listed for this step.
2. 3-Phospho-D-glycerate <=> 3-Phospho-D-glyceroyl phosphate. Reaction R01512 (Pgk), as in step 7 of reaction sequence 2.
3. 3-Phospho-D-glyceroyl phosphate <=> D-Glyceraldehyde 3-phosphate. Reaction R01061 (118072280), as in step 6 of reaction sequence 2.
4. D-Glyceraldehyde 3-phosphate <=> Glycerone phosphate. Reaction R01015 (Tpi), as in step 5 of reaction sequence 2.
5. D-Glyceraldehyde 3-phosphate + Glycerone phosphate <=> D-Fructose 1,6-bisphosphate. Reaction R01068 (Ald1), as in step 4 of reaction sequence 2.
6. D-Fructose 1,6-bisphosphate => D-Fructose 6-phosphate. D-Fructose 1,6-bisphosphate + H2O <=> D-Fructose 6-phosphate + Orthophosphate (R00762, EC 3.1.3.11). Catalysed by fructose-1,6-bisphosphatase I: fbp (118065265).
7. D-Fructose 6-phosphate + D-Glyceraldehyde 3-phosphate <=> D-Erythrose 4-phosphate + D-Xylulose 5-phosphate. Reaction R01067 (118070242), as in step 8 of reaction sequence 1.
8. D-Erythrose 4-phosphate + Glycerone phosphate => Sedoheptulose 1,7-bisphosphate. Sedoheptulose 1,7-bisphosphate <=> Glycerone phosphate + D-Erythrose 4-phosphate (R01829, EC 4.1.2.13). Catalysed by fructose-bisphosphate aldolase, class I: Ald1.
9. From the product of step 7: D-Erythrose 4-phosphate + D-Fructose 6-phosphate <=> Sedoheptulose 7-phosphate + D-Glyceraldehyde 3-phosphate. Reaction R08575 (Taldo), as in step 7 of reaction sequence 1.
10. From the product of step 8: Sedoheptulose 1,7-bisphosphate => Sedoheptulose 7-phosphate. Reaction R01845. No gene is listed for this step.
11. Sedoheptulose 7-phosphate + D-Glyceraldehyde 3-phosphate <=> D-Ribose 5-phosphate + D-Xylulose 5-phosphate. Reaction R01641 (118070242), as in step 6 of reaction sequence 1.
12. D-Ribose 5-phosphate <=> D-Ribulose 5-phosphate. Reaction R01056 (Rpi), as in step 5 of reaction sequence 1.
13. From the product of step 11: D-Xylulose 5-phosphate <=> D-Ribulose 5-phosphate. Reaction R01529 (Rpe), as in step 4 of reaction sequence 1.
14. D-Ribulose 5-phosphate => D-Ribulose 1,5-bisphosphate. Reaction R01523. No gene is listed for this step.

Reaction sequence 8:
1. Acetyl-CoA + Oxaloacetate <=> Citrate. Reaction R00351 (kdn), as in step 1 of reaction sequence 4.
2. Citrate => Isocitrate. Reaction R01325 (118064180, 118074801), as in step 2 of reaction sequence 4. Then: Reaction R01900 (118064180, 118074801), as in step 2 of reaction sequence 4. Alternatively: Reaction R01324 (118064180, 118074801), as in step 2 of reaction sequence 4.
3. Isocitrate => 2-Oxoglutarate. Reaction R01899 (Idh), as in step 3 of reaction sequence 4. Then: Reaction R00268 (Idh), as in step 3 of reaction sequence 4. Alternatively: Reaction R00267 (Idh), as in step 3 of reaction sequence 4. Alternatively: Reaction R00709 (Idh3g, Idh3a, Idh3b), as in step 3 of reaction sequence 4.
4. 2-Oxoglutarate + Enzyme N6-(lipoyl)lysine => [Dihydrolipoyllysine-residue succinyltransferase] S-succinyldihydrolipoyllysine. 2-Oxoglutarate + Thiamin diphosphate <=> 3-Carboxy-1-hydroxypropyl-ThPP + CO2 (R00621, EC 1.2.4.2). Catalysed by 2-oxoglutarate dehydrogenase E1 component: Nc73EF (118073872). Then: 3-Carboxy-1-hydroxypropyl-ThPP + Enzyme N6-(lipoyl)lysine <=> [Dihydrolipoyllysine-residue succinyltransferase] S-succinyldihydrolipoyllysine + Thiamin diphosphate (R03316, EC 1.2.4.2). Catalysed by 2-oxoglutarate dehydrogenase E1 component: Nc73EF. Alternatively: 2-Oxoglutarate + Enzyme N6-(lipoyl)lysine <=> [Dihydrolipoyllysine-residue succinyltransferase] S-succinyldihydrolipoyllysine + CO2 (R01700, EC 1.2.4.2). Catalysed by 2-oxoglutarate dehydrogenase E1 component: Nc73EF.
5. [Dihydrolipoyllysine-residue succinyltransferase] S-succinyldihydrolipoyllysine => Succinyl-CoA + Enzyme N6-(dihydrolipoyl)lysine. Succinyl-CoA + Enzyme N6-(dihydrolipoyl)lysine <=> CoA + [Dihydrolipoyllysine-residue succinyltransferase] S-succinyldihydrolipoyllysine (R02570, EC 2.3.1.61). Catalysed by 2-oxoglutarate dehydrogenase E2 component (dihydrolipoamide succinyltransferase): 118067455.
6. Enzyme N6-(dihydrolipoyl)lysine => Enzyme N6-(lipoyl)lysine. Enzyme N6-(dihydrolipoyl)lysine + NAD+ <=> Enzyme N6-(lipoyl)lysine + NADH + H+ (R07618, EC 1.8.1.4). Catalysed by dihydrolipoyl dehydrogenase: 118071313.
7. Succinyl-CoA <=> Succinate. GTP + Succinate + CoA <=> GDP + Orthophosphate + Succinyl-CoA (R00432, EC 6.2.1.4). Catalysed by succinyl-CoA synthetase alpha subunit: Scsalpha1 (118068191); succinyl-CoA synthetase beta subunit: ScsbetaG (118065007), ScsbetaA (118067347), 118073291. Alternatively: ITP + Succinate + CoA <=> IDP + Orthophosphate + Succinyl-CoA (R00727, EC 6.2.1.4). Catalysed by succinyl-CoA synthetase alpha subunit: Scsalpha1; succinyl-CoA synthetase beta subunit: ScsbetaG, ScsbetaA, 118073291.
8. Succinate <=> Fumarate. Quinone + Succinate <=> Hydroquinone + Fumarate (R02164, EC 1.3.5.1). Catalysed by succinate dehydrogenase (ubiquinone) flavoprotein subunit: SdhA (118064073), 118064105; succinate dehydrogenase (ubiquinone) iron-sulfur subunit: SdhB (118068613); succinate dehydrogenase (ubiquinone) cytochrome b560 subunit: 118071444, 118073087.
9. Fumarate <=> (S)-Malate. (S)-Malate <=> Fumarate + H2O (R01082, EC 4.2.1.2). Catalysed by fumarate hydratase, class II: 118069539.
10. (S)-Malate <=> Oxaloacetate. (S)-Malate + NAD+ <=> Oxaloacetate + NADH + H+ (R00342, EC 1.1.1.37). Catalysed by malate dehydrogenase: Mdh1 (118066063); malate dehydrogenase: Mdh2 (118070418).

Reaction sequence 9 (genes listed for only part of it):
1. D-Ribulose 1,5-bisphosphate => 2-Phosphoglycolate + 3-Phospho-D-glycerate. Reaction R03140. No gene is listed for this step.
2. 2-Phosphoglycolate => Glycolate. 2-Phosphoglycolate + H2O <=> Glycolate + Orthophosphate (R01334, EC 3.1.3.18). Catalysed by phosphoglycolate phosphatase: 118073410.
3. Glycolate + Oxygen <=> Glyoxylate + Hydrogen peroxide (R00475, EC 1.1.3.15). Catalysed by (S)-2-hydroxy-acid oxidase: Hao (118067241).
4. Hydrogen peroxide => Oxygen. 2 Hydrogen peroxide <=> Oxygen + 2 H2O (R00009, EC 1.11.1.6). Catalysed by catalase: Cat (118067801).
5. From the product of step 3: Glyoxylate + L-Glutamate => 2-Oxoglutarate + Glycine. Glycine + 2-Oxoglutarate <=> Glyoxylate + L-Glutamate (R00372, EC 2.6.1.44). Catalysed by alanine-glyoxylate transaminase / (R)-3-amino-2-methylpropionate-pyruvate transaminase: 118066921; alanine-glyoxylate transaminase / serine-glyoxylate transaminase / serine-pyruvate transaminase: Agxt (118068484).
- Alternative to step 5: Glyoxylate => Glycine. L-Alanine + Glyoxylate <=> Pyruvate + Glycine (R00369, EC 2.6.1.44). Catalysed by alanine-glyoxylate transaminase / (R)-3-amino-2-methylpropionate-pyruvate transaminase: 118066921; alanine-glyoxylate transaminase / serine-glyoxylate transaminase / serine-pyruvate transaminase: Agxt.
6. Glycine => L-Serine. 5,10-Methylenetetrahydrofolate + Glycine + H2O <=> Tetrahydrofolate + L-Serine (R00945, EC 2.1.2.1). Catalysed by glycine hydroxymethyltransferase: Shmt (118071420).
7. L-Serine + Glyoxylate <=> Hydroxypyruvate + Glycine (R00588, EC 2.6.1.45). Catalysed by alanine-glyoxylate transaminase / serine-glyoxylate transaminase / serine-pyruvate transaminase: Agxt.
8. Hydroxypyruvate => D-Glycerate. Reaction R01388 or R01392. No gene is listed for this step.
9. D-Glycerate => 3-Phospho-D-glycerate. Reaction R01514. No gene is listed for this step.
10. From the product of step 7: Glycine => Ammonia. Reaction R01221 (118064488, 118071313, 118074421, ppl), as in step 4 of reaction sequence 5.

Further reactions:
- Crotonoyl-CoA <=> (S)-3-Hydroxybutanoyl-CoA. (S)-3-Hydroxybutanoyl-CoA <=> Crotonoyl-CoA + H2O (R03026, EC 4.2.1.17). Catalysed by enoyl-CoA hydratase: Echs1.
- Acetoacetyl-CoA <=> Acetyl-CoA. 2 Acetyl-CoA <=> CoA + Acetoacetyl-CoA (R00238, EC 2.3.1.9). Catalysed by acetyl-CoA C-acetyltransferase: Acat2 (118065069), Acat1 (118070265).
- Pyruvate => Oxaloacetate. ATP + Pyruvate + HCO3- <=> ADP + Orthophosphate + Oxaloacetate (R00344, EC 6.4.1.1). Catalysed by pyruvate carboxylase: PCB (118074549).
- Oxaloacetate <=> L-Aspartate. L-Aspartate + 2-Oxoglutarate <=> Oxaloacetate + L-Glutamate (R00355, EC 2.6.1.1). Catalysed by aspartate aminotransferase, cytoplasmic: Got1 (118069315); aspartate aminotransferase, mitochondrial: Got2 (118073532).
- Pyruvate <=> L-Alanine. L-Alanine + 2-Oxoglutarate <=> Pyruvate + L-Glutamate (R00258, EC 2.6.1.2). Catalysed by alanine transaminase: 118070243.
- Acetate => Acetyl-CoA. ATP + Acetate + CoA <=> AMP + Diphosphate + Acetyl-CoA (R00235, EC 6.2.1.1). Catalysed by acetyl-CoA synthetase: AcCoAS (118066679).
- (S)-Malate <=> Pyruvate + CO2. (S)-Malate + NADP+ <=> Pyruvate + CO2 + NADPH + H+ (R00216, EC 1.1.1.40). Catalysed by malate dehydrogenase (oxaloacetate-decarboxylating)(NADP+): Men (118069293), 118073518.
- D-Ribose 5-phosphate <=> 5-Phospho-alpha-D-ribose 1-diphosphate. ATP + D-Ribose 5-phosphate <=> AMP + 5-Phospho-alpha-D-ribose 1-diphosphate (R01049, EC 2.7.6.1). Catalysed by ribose-phosphate pyrophosphokinase: Prps (118072166).
- 2-Oxoglutarate <=> L-Glutamate. L-Glutamate + NADP+ + H2O <=> 2-Oxoglutarate + Ammonia + NADPH + H+ (R00248, EC 1.4.1.3). Catalysed by glutamate dehydrogenase (NAD(P)+): Gdh (118066751).
- Pyruvate => Acetyl-CoA. Pyruvate + CoA + NAD+ <=> Acetyl-CoA + CO2 + NADH + H+ (R00209, EC 1.2.1.104). Catalysed by pyruvate dehydrogenase E1 component subunit alpha: 118068117; pyruvate dehydrogenase E1 component subunit beta: Pdhb (118068815); dihydrolipoyl dehydrogenase: 118071313; pyruvate dehydrogenase E2 component (dihydrolipoyllysine-residue acetyltransferase): muc (118065044), 118074667.
- Butanoyl-CoA => Crotonoyl-CoA. Butanoyl-CoA + FAD <=> FADH2 + Crotonoyl-CoA (R01175, EC 1.3.3.6, 1.3.8.1). Catalysed by acyl-CoA oxidase: 118065880, 118066248, Acox3; butyryl-CoA dehydrogenase: Arc42.
- 2-Oxoglutarate => Succinyl-CoA. 2-Oxoglutarate + CoA + NAD+ <=> Succinyl-CoA + CO2 + NADH + H+ (R08549, EC 1.2.1.105). Catalysed by 2-oxoglutarate dehydrogenase E1 component: Nc73EF; dihydrolipoyl dehydrogenase: 118071313; 2-oxoglutarate dehydrogenase E2 component (dihydrolipoamide succinyltransferase): 118067455.
- alpha-D-Glucose 6-phosphate <=> beta-D-Fructose 6-phosphate (R02740, EC 5.3.1.9). Catalysed by glucose-6-phosphate isomerase: Pgi.
- Formaldehyde => Formate. S-Formylglutathione + H2O <=> Formate + Glutathione (R00527, EC 3.1.2.12). Catalysed by S-formylglutathione hydrolase: 118064274.
- Formaldehyde => Formate. S-(Hydroxymethyl)glutathione + NAD+ <=> S-Formylglutathione + NADH + H+ (R06983, EC 1.1.1.284). Catalysed by S-(hydroxymethyl)glutathione dehydrogenase / alcohol dehydrogenase: Fdh (118066499).

Name of this pathway: Carbon metabolism - Chelonus insularis
KEGG pathway cins01200
Class: Pathway map

Modules complete in this genome:
- Serine biosynthesis, glycerate-3P => serine (M00020)
- Citrate cycle, first carbon oxidation, oxaloacetate => 2-oxoglutarate (M00010)
- Glycolysis, core module involving three-carbon compounds (M00002)
- Pentose phosphate pathway (Pentose phosphate cycle) (M00004)
- PRPP biosynthesis, ribose-5P => PRPP (M00005)
- Pentose phosphate pathway, oxidative phase, glucose-6P => ribulose-5P (M00006)
- Glycolysis (Embden-Meyerhof pathway), glucose => pyruvate (M00001)
- Pentose phosphate pathway, non-oxidative phase, fructose-6P => ribose-5P (M00007)
- Malonate semialdehyde pathway, propanoyl-CoA => acetyl-CoA (M00013)
- Glycine cleavage system (M00621)
- Pyruvate oxidation, pyruvate => acetyl-CoA (M00307)
